beta-1,4-D-mannosyl-N-acetyl-D-glucosamine degradation in an organism or community that the file does not name
Subsystem of B_fragilis_NCTC9343 (cumbof/muODE), a genome-scale metabolic model of an organism or community that the file does not name. It holds 3 reactions and 1 gene.

1. D-mannose-6-phosphate aldose-ketose-isomerase, EC 5.3.1.8
   D-mannose-6-phosphate <=> D-fructose-6-phosphate  (cytosol)

2. D-Mannose 6-phosphate 1,6-phosphomutase, EC 5.4.2.8
   D-mannose-6-phosphate <=> D-Mannose1-phosphate  (cytosol)
   Genes: NC_003228_3_1327

3. D-mannose-6-phosphate aldose-ketose-isomerase, EC 5.3.1.8
   D-mannose-6-phosphate <=> 6-O-phosphonato-beta-D-fructofuranose  (cytosol)